Cardiolipin Biosynthesis CL(14:0/14:1(11Z)/14:1(9Z)/28:1(11Z)) (PW008305)

Organism: Saccharomyces cerevisiae S288C
Source: YMDB

Proteins:
Probable 1-acyl-sn-glycerol-3-phosphate acyltransferase (SLC1, YDL052C, P33333); Glycerol-3-phosphate O-acyltransferase 1 (GPT1, YBL011W, P32784); Glycerol-3-phosphate O-acyltransferase 2 (GPT2, YKR067W, P36148); Lysophospholipid acyltransferase (ALE1, YOR175C, Q08548); CDP-diacylglycerol--glycerol-3-phosphate 3-phosphatidyltransferase (PGS1, YCL004W, P25578); Phosphatidate cytidylyltransferase (CDS1, YBR029C, P38221); Cardiolipin synthase (CRD1, YDL142C, Q07560); Lipase 5 (TGL5, YOR081C, Q12043); Lipase 4 (TGL4, YKR089C, P36165); Phosphatidylglycerophosphatase GEP4, mitochondrial (GEP4, YHR100C, P38812); Taz1p (N1NWI7); Cld1p (N1P9W4); Mitochondrial distribution and morphology protein 35 (MDM35, YKL053C-A, O60200); Mitochondrial distribution and morphology protein 10 (MDM10, YAL010C, P18409); Maintenance of mitochondrial morphology protein 1 (MMM1, YLL006W, P41800); Mitochondrial distribution and morphology protein 34 (MDM34, YGL219C, P53083); Phosphatidate cytidylyltransferase, mitochondrial (TAM41, YGR046W, P53230); Protein UPS1, mitochondrial (UPS1, YLR193C, Q05776); Lysophosphatidic acid:oleoyl-CoA acyltransferase 1 (LOA1, YPR139C, Q06508); Mitochondrial distribution and morphology protein 12 (MDM12, YOL009C, Q92328)

Metabolites:
Coenzyme A; Glycerol 3-phosphate; Pyrophosphate; LPA(16:0/0:0); Cytidine triphosphate; Palmityl-CoA; Dihydroxyacetone phosphate; Cytidine monophosphate; NADPH; NADP; hexadec-2-enoyl-CoA; palmitoyl-CoA; hydron; water; phosphate; PA(16:0/16:1(9Z)); CL(14:0/14:1(11Z)/14:1(9Z)/28:1(11Z)); 1-MLCL(0:0/16:0/16:0/16:0); 2-MLCL(16:0/16:0/16:0/0:0); CDP-DG(14:0/14:1(11Z)); CDP-DG(14:1(9Z)/28:1(11Z)); PA(14:0/14:1(11Z)); PGP(16:0/16:0); PG(16:0/16:0); Glycerone phosphate

Reactions of these enzymes among the pathway's metabolites:
1. PA(14:0/14:1(11Z)) + Hydrogen Ion + Cytidine triphosphate => Pyrophosphate + CDP-DG(14:0/14:1(11Z)); enzyme: Phosphatidate cytidylyltransferase (CDS1), Phosphatidate cytidylyltransferase, mitochondrial (TAM41)
2. CDP-DG(14:0/14:1(11Z)) + Glycerol 3-phosphate => PGP(16:0/16:0) + Hydrogen Ion + Cytidine monophosphate; enzyme: CDP-diacylglycerol--glycerol-3-phosphate 3-phosphatidyltransferase (PGS1)
3. PGP(16:0/16:0) + water => phosphate + PG(16:0/16:0); enzyme: Phosphatidylglycerophosphatase GEP4, mitochondrial (GEP4)
4. PG(16:0/16:0) + CDP-DG(14:1(9Z)/28:1(11Z)) => Cytidine monophosphate + Hydrogen Ion + CL(14:0/14:1(11Z)/14:1(9Z)/28:1(11Z)); enzyme: Cardiolipin synthase (CRD1)
5. CL(14:0/14:1(11Z)/14:1(9Z)/28:1(11Z)) => 1-MLCL(0:0/16:0/16:0/16:0); enzyme: Cld1p (N1P9W4)
6. 2-MLCL(16:0/16:0/16:0/0:0) => CL(14:0/14:1(11Z)/14:1(9Z)/28:1(11Z)); enzyme: Taz1p (N1NWI7)